Thiamin biosynthesis in Agrobacterium fabrum str. C58
Subsystem of Agrobacterium_tumefaciens_str._C58_SEED_model (yw595/SEED), a genome-scale metabolic model of Agrobacterium fabrum str. C58. It holds 7 reactions and 8 genes.

- Glycine -> 3 H+ + Iminoglycine in the cytosol. glycine oxidase (EC 1.4.3.19), encoded by (peg.1637) or (peg.2399).
- H2O + AIR <-> 0.5 O2 + Phosphate + 2 H+ + Glycolaldehyde + Toxopyrimidine in the cytosol. 4-amino-5-hydroxymethyl-2-methylpyrimidine synthetase, encoded by peg.1638.
- ATP + Toxopyrimidine <-> ADP + 4-Amino-5-phosphomethyl-2-methylpyrimidine in the cytosol. ATP:4-amino-5-hydroxymethyl-2-methylpyrimidine 5-phosphotransferase (EC 2.7.1.49), encoded by peg.3390.
- ATP + 4-Amino-5-phosphomethyl-2-methylpyrimidine <-> ADP + 4-Amino-2-methyl-5-diphosphomethylpyrimidine in the cytosol. ATP:4-amino-2-methyl-5-phosphomethylpyrimidine phosphotransferase (EC 2.7.4.7), encoded by peg.3390.
- H+ + 4-Methyl-5--2-phosphoethyl-thiazole + 4-Amino-2-methyl-5-diphosphomethylpyrimidine <-> PPi + Thiamine phosphate in the cytosol. 2-Methyl-4-amino-5-hydroxymethylpyrimidine-diphosphate:4-methyl-5- (EC 2.5.1.3), encoded by (peg.2894) or (peg.3389).
- ATP + Thiamin <-> AMP + TPP in the cytosol. ATP:thiamin pyrophosphotransferase (EC 2.7.6.2), encoded by peg.2006.
- ATP + 4-Methyl-5--2-hydroxyethyl-thiazole <-> ADP + 4-Methyl-5--2-phosphoethyl-thiazole in the cytosol. ATP:4-methyl-5-(2-hydroxyethyl)-thiazole 2-phosphotransferase (EC 2.7.1.50), encoded by peg.3388.